Metabolic pathways - Staphylococcus carnosus subsp. carnosus (part 5 of 6)
KEGG pathway sca01100
Organism: Staphylococcus carnosus subsp. carnosus (Prokaryotes > Bacteria > Bacilli > Staphylococcus)
Projected from a reference pathway through KEGG orthologs, so not all of it need apply to this organism.

## Further reactions
* 2-Oxoglutarate <=> Succinyl-CoA. 2-Oxoglutarate + CoA + NAD+ <=> Succinyl-CoA + CO2 + NADH + H+ (R08549, EC 1.2.1.105). Catalysed by 2-oxoglutarate dehydrogenase E1 component: odhA; dihydrolipoyl dehydrogenase: pdhD, bfmBC; 2-oxoglutarate dehydrogenase E2 component (dihydrolipoamide succinyltransferase): odhB.
* D-Glutamate <=> D-Glutamine. D-Glutamine + H2O <=> D-Glutamate + Ammonia (R01579, EC 3.5.1.2). Catalysed by phosphoribosylformylglycinamidine synthase subunit PurQ / glutaminase: purQ.
* 2-Hydroxy-6-oxoocta-2,4,7-trienoate <=> 3-Vinylcatechol. 3-Vinylcatechol + Oxygen <=> 2-Hydroxy-6-oxoocta-2,4,7-trienoate (R05404, EC 1.13.11.2). Catalysed by catechol 2,3-dioxygenase: SCA_0051, SCA_0807, SCA_0808.
* (S)-Methylmalonate semialdehyde <=> Methylmalonate. (S)-Methylmalonate semialdehyde + NAD+ + H2O <=> Methylmalonate + NADH + H+ (R03869, EC 1.2.1.3). Catalysed by aldehyde dehydrogenase (NAD+): SCA_1625, aldA.
* 2-Methylpropanoyl-CoA <=> [Dihydrolipoyllysine-residue (2-methylpropanoyl)transferase] S-(2-methylpropanoyl)dihydrolipoyllysine. 2-Methylpropanoyl-CoA + Enzyme N6-(dihydrolipoyl)lysine <=> CoA + [Dihydrolipoyllysine-residue (2-methylpropanoyl)transferase] S-(2-methylpropanoyl)dihydrolipoyllysine (R02662, EC 2.3.1.168). Catalysed by 2-oxoisovalerate dehydrogenase E2 component (dihydrolipoyl transacylase): bmfBB.
* D-Phenylalanine <=> Phenylpyruvate. D-Phenylalanine + 2-Oxoglutarate <=> Phenylpyruvate + D-Glutamate (R01582, EC 2.6.1.21). Catalysed by D-alanine transaminase: dat.
* L-Phenylalanine <=> Phenethylamine. L-Phenylalanine <=> Phenethylamine + CO2 (R00699, EC 4.1.1.28). Catalysed by aromatic-L-amino-acid/L-tryptophan decarboxylase: SCA_2446.
* Mandelonitrile <=> Prunasin. Prunasin + H2O <=> Mandelonitrile + D-Glucose (R02558, EC 3.2.1.21). Catalysed by beta-glucosidase: SCA_2341, SCA_2342.
* Prunasin <=> Amygdalin. Prunasin + D-Glucose <=> Amygdalin + H2O (R02985, EC 3.2.1.21). Catalysed by beta-glucosidase: SCA_2341, SCA_2342.
* Quercetin <=> Isoquercitrin. Isoquercitrin + H2O <=> Quercetin + beta-D-Glucose (R13065, EC 3.2.1.21). Catalysed by beta-glucosidase: SCA_2341, SCA_2342.
* Itaconate <=> Itaconyl-CoA. ATP + Itaconate + CoA <=> ADP + Orthophosphate + Itaconyl-CoA (R02404, EC 6.2.1.5). Catalysed by succinyl-CoA synthetase alpha subunit: sucD; succinyl-CoA synthetase beta subunit: sucC.
* GTP <=> Guanosine 3'-diphosphate 5'-triphosphate. ATP + GTP <=> AMP + Guanosine 3'-diphosphate 5'-triphosphate (R00429, EC 2.7.6.5). Catalysed by GTP diphosphokinase / guanosine-3',5'-bis(diphosphate) 3'-diphosphatase: relA (SCA_1245); GTP pyrophosphokinase: SCA_0607, SCA_1954.
* Guanosine 3'-diphosphate 5'-triphosphate <=> Guanosine 3',5'-bis(diphosphate). Guanosine 3'-diphosphate 5'-triphosphate + H2O <=> Guanosine 3',5'-bis(diphosphate) + Orthophosphate (R03409, EC 3.6.1.11, 3.6.1.40). Catalysed by exopolyphosphatase / guanosine-5'-triphosphate,3'-diphosphate pyrophosphatase: ppx (SCA_1944).
* Guanosine 3',5'-bis(diphosphate) <=> GDP. Guanosine 3',5'-bis(diphosphate) + H2O <=> GDP + Diphosphate (R00336, EC 3.1.7.2). Catalysed by GTP diphosphokinase / guanosine-3',5'-bis(diphosphate) 3'-diphosphatase: relA.
* GDP <=> GTP. GTP + Pyruvate <=> GDP + Phosphoenolpyruvate (R00430, EC 2.7.1.40). Catalysed by pyruvate kinase: pykA.
* Guanine <=> GMP. GMP + Diphosphate <=> Guanine + 5-Phospho-alpha-D-ribose 1-diphosphate (R01229, EC 2.4.2.22, 2.4.2.8). Catalysed by hypoxanthine phosphoribosyltransferase: hpt (SCA_0161); xanthine phosphoribosyltransferase: xprT (SCA_0047).
* Xanthine <=> Xanthosine 5'-phosphate. Xanthosine 5'-phosphate + Diphosphate <=> Xanthine + 5-Phospho-alpha-D-ribose 1-diphosphate (R02142, EC 2.4.2.22, 2.4.2.8). Catalysed by hypoxanthine phosphoribosyltransferase: hpt; xanthine phosphoribosyltransferase: xprT.
* Xanthosine <=> Xanthine. Xanthosine + Orthophosphate <=> Xanthine + alpha-D-Ribose 1-phosphate (R02297, EC 2.4.2.1). Catalysed by purine-nucleoside phosphorylase: deoD.
* dGTP <=> dGMP. dGTP + H2O <=> dGMP + Diphosphate (R01855, EC 3.6.1.-). Catalysed by XTP/dITP diphosphohydrolase: SCA_0771.
* Deoxyguanosine <=> dGMP. ATP + Deoxyguanosine <=> ADP + dGMP (R01967, EC 2.7.1.113). Catalysed by deoxyguanosine kinase: SCA_0221.
* Deoxyguanosine <=> Guanine. Deoxyguanosine + Orthophosphate <=> Guanine + 2-Deoxy-D-ribose 1-phosphate (R01969, EC 2.4.2.1). Catalysed by purine-nucleoside phosphorylase: deoD.
* GTP <=> dGTP. GTP + Formate <=> dGTP + CO2 + H2O (R11633, EC 1.1.98.6). Catalysed by ribonucleoside-triphosphate reductase (formate): nrdD (SCA_1845).
* Dihydrofolate <=> Folate. Dihydrofolate + NAD+ <=> Folate + NADH + H+ (R02235, EC 1.5.1.3). Catalysed by dihydrofolate reductase: dfrA.
* Folate <=> Tetrahydrofolate. Tetrahydrofolate + 2 NAD+ <=> Folate + 2 NADH + 2 H+ (R00937, EC 1.5.1.3). Catalysed by dihydrofolate reductase: dfrA.
* Folinic acid <=> 5,10-Methenyltetrahydrofolate. ATP + Folinic acid + H+ <=> ADP + Orthophosphate + 5,10-Methenyltetrahydrofolate (R02301, EC 6.3.3.2). Catalysed by 5-formyltetrahydrofolate cyclo-ligase: SCA_1172.
* Tetrahydrofolate <=> 10-Formyltetrahydrofolate. L-Methionyl-tRNA + 10-Formyltetrahydrofolate <=> Tetrahydrofolate + N-Formylmethionyl-tRNA (R03940, EC 2.1.2.9). Catalysed by methionyl-tRNA formyltransferase: SCA_0836.
* Tetrahydrofolate <=> 5,10-Methenyltetrahydrofolate. 5'-Phosphoribosylglycinamide + 5,10-Methenyltetrahydrofolate + H2O <=> 5'-Phosphoribosyl-N-formylglycinamide + Tetrahydrofolate (R04326, EC 2.1.2.2). Catalysed by phosphoribosylglycinamide formyltransferase 1: purN.
* Folate <=> Tetrahydrofolate. Tetrahydrofolate + 2 NADP+ <=> Folate + 2 NADPH + 2 H+ (R00940, EC 1.5.1.3). Catalysed by dihydrofolate reductase: dfrA.
* Dihydrofolate <=> Folate. Dihydrofolate + NADP+ <=> Folate + NADPH + H+ (R02236, EC 1.5.1.3). Catalysed by dihydrofolate reductase: dfrA.
* L-Methionine <=> Methanethiol. O-Acetyl-L-homoserine + Methanethiol <=> L-Methionine + Acetate (R00651, EC 2.5.1.49). Catalysed by O-acetylhomoserine (thiol)-lyase: cysD (SCA_1003).
* Adenosine <=> Adenine. Adenosine + Orthophosphate <=> Adenine + alpha-D-Ribose 1-phosphate (R01561, EC 2.4.2.1). Catalysed by purine-nucleoside phosphorylase: deoD; purine-nucleoside/S-methyl-5'-thioadenosine phosphorylase / adenosine deaminase: SCA_0800.
* AMP <=> Adenine. AMP + Diphosphate <=> Adenine + 5-Phospho-alpha-D-ribose 1-diphosphate (R00190, EC 2.4.2.7). Catalysed by adenine phosphoribosyltransferase: apt (SCA_1246).
* dATP <=> dADP. dATP + Pyruvate <=> dADP + Phosphoenolpyruvate (R01138, EC 2.7.1.40). Catalysed by pyruvate kinase: pykA.
* dADP <=> dAMP. ATP + dAMP <=> ADP + dADP (R01547, EC 2.7.4.3). Catalysed by adenylate kinase: adk.
* Deoxyadenosine <=> Adenine. Deoxyadenosine + Orthophosphate <=> Adenine + 2-Deoxy-D-ribose 1-phosphate (R02557, EC 2.4.2.1). Catalysed by purine-nucleoside phosphorylase: deoD.
* dAMP <=> Deoxyadenosine. ATP + Deoxyadenosine <=> ADP + dAMP (R02089, EC 2.7.1.76). Catalysed by deoxyadenosine/deoxycytidine kinase: SCA_0220.
* ATP <=> dATP. ATP + Formate <=> dATP + CO2 + H2O (R11634, EC 1.1.98.6). Catalysed by ribonucleoside-triphosphate reductase (formate): nrdD.
* L-Methionine <=> L-Methionine S-oxide. L-Methionine + Thioredoxin disulfide + H2O <=> L-Methionine S-oxide + Thioredoxin (R02025, EC 1.8.4.14). Catalysed by L-methionine (R)-S-oxide reductase: SCA_1324.
* 1-(5'-Phosphoribosyl)-5-amino-4-imidazolecarboxamide <=> 5-Amino-4-imidazolecarboxyamide. 1-(5'-Phosphoribosyl)-5-amino-4-imidazolecarboxamide + Diphosphate <=> 5-Amino-4-imidazolecarboxyamide + 5-Phospho-alpha-D-ribose 1-diphosphate (R04378, EC 2.4.2.7). Catalysed by adenine phosphoribosyltransferase: apt.
* Hypoxanthine <=> Deoxyinosine. Deoxyinosine + Orthophosphate <=> Hypoxanthine + 2-Deoxy-D-ribose 1-phosphate (R02748, EC 2.4.2.1). Catalysed by purine-nucleoside phosphorylase: deoD.
* IMP <=> Hypoxanthine. IMP + Diphosphate <=> Hypoxanthine + 5-Phospho-alpha-D-ribose 1-diphosphate (R01132, EC 2.4.2.8). Catalysed by hypoxanthine phosphoribosyltransferase: hpt.
* IMP <=> GMP. IMP + Ammonia + NADP+ <=> GMP + NADPH + H+ (R01134, EC 1.7.1.7). Catalysed by GMP reductase: guaC (SCA_0978).
* Dimethylallyl diphosphate <=> tRNA containing 6-isopentenyladenosine. Dimethylallyl diphosphate + tRNA adenine <=> Diphosphate + tRNA containing 6-isopentenyladenosine (R01122, EC 2.5.1.75). Catalysed by tRNA dimethylallyltransferase: miaA (SCA_0952).
* 3-Methyl-2-oxobutanoic acid <=> [Dihydrolipoyllysine-residue (2-methylpropanoyl)transferase] S-(2-methylpropanoyl)dihydrolipoyllysine. 3-Methyl-2-oxobutanoic acid + Enzyme N6-(lipoyl)lysine <=> [Dihydrolipoyllysine-residue (2-methylpropanoyl)transferase] S-(2-methylpropanoyl)dihydrolipoyllysine + CO2 (R01701, EC 1.2.4.4). Catalysed by 2-oxoisovalerate dehydrogenase E1 component subunit alpha: bfmBAA; 2-oxoisovalerate dehydrogenase E1 component subunit beta: bfmBAB.
* 2-Oxobutanoate <=> Propanoyl-CoA. 2-Oxobutanoate + CoA <=> Propanoyl-CoA + Formate (R06987, EC 2.3.1.54). Catalysed by formate C-acetyltransferase: pflB.
* 2-Oxobutanoate <=> 2-(alpha-Hydroxypropyl)thiamine diphosphate. 2-Oxobutanoate + Thiamin diphosphate <=> 2-(alpha-Hydroxypropyl)thiamine diphosphate + CO2 (R10996, EC 1.2.4.4). Catalysed by 2-oxoisovalerate dehydrogenase E1 component subunit alpha: bfmBAA; 2-oxoisovalerate dehydrogenase E1 component subunit beta: bfmBAB.
* 2-(alpha-Hydroxypropyl)thiamine diphosphate <=> Enzyme N6-(S-propyldihydrolipoyl)lysine. 2-(alpha-Hydroxypropyl)thiamine diphosphate + Enzyme N6-(lipoyl)lysine <=> Enzyme N6-(S-propyldihydrolipoyl)lysine + Thiamin diphosphate (R10997, EC 1.2.4.4). Catalysed by 2-oxoisovalerate dehydrogenase E1 component subunit alpha: bfmBAA; 2-oxoisovalerate dehydrogenase E1 component subunit beta: bfmBAB.
* (S)-3-Methyl-2-oxopentanoic acid <=> [Dihydrolipoyllysine-residue (2-methylpropanoyl)transferase] S-(2-methylbutanoyl)dihydrolipoyllysine. (S)-3-Methyl-2-oxopentanoic acid + Enzyme N6-(lipoyl)lysine <=> [Dihydrolipoyllysine-residue (2-methylpropanoyl)transferase] S-(2-methylbutanoyl)dihydrolipoyllysine + CO2 (R04225, EC 1.2.4.4). Catalysed by 2-oxoisovalerate dehydrogenase E1 component subunit alpha: bfmBAA; 2-oxoisovalerate dehydrogenase E1 component subunit beta: bfmBAB.
* (S)-2-Methylbutanoyl-CoA <=> [Dihydrolipoyllysine-residue (2-methylpropanoyl)transferase] S-(2-methylbutanoyl)dihydrolipoyllysine. (S)-2-Methylbutanoyl-CoA + Enzyme N6-(dihydrolipoyl)lysine <=> CoA + [Dihydrolipoyllysine-residue (2-methylpropanoyl)transferase] S-(2-methylbutanoyl)dihydrolipoyllysine (R03174, EC 2.3.1.168). Catalysed by 2-oxoisovalerate dehydrogenase E2 component (dihydrolipoyl transacylase): bmfBB.
* D-Fructose <=> D-Fructose 6-phosphate. ATP + D-Fructose <=> ADP + D-Fructose 6-phosphate (R00760, EC 2.7.1.4). Catalysed by fructokinase: SCA_2175.
* D-Fructose 1-phosphate <=> Glycerone phosphate. D-Fructose 1-phosphate <=> Glycerone phosphate + D-Glyceraldehyde (R02568, EC 4.1.2.13). Catalysed by fructose-bisphosphate aldolase, class I: fda; fructose-bisphosphate aldolase, class II: fbaA.
* D-Fructose 1-phosphate <=> D-Fructose 1,6-bisphosphate. ATP + D-Fructose 1-phosphate <=> ADP + D-Fructose 1,6-bisphosphate (R13203, EC 2.7.1.56). Catalysed by 1-phosphofructokinase: fruB (SCA_0347).
* D-Mannose <=> D-Mannose 6-phosphate. Protein N(pi)-phospho-L-histidine + D-Mannose <=> Protein histidine + D-Mannose 6-phosphate (R02630, EC 2.7.1.191). Catalysed by mannose PTS system EIIBCA component: fruA (SCA_2440).
* D-Fructose <=> D-Fructose 1-phosphate. Protein N(pi)-phospho-L-histidine + D-Fructose <=> Protein histidine + D-Fructose 1-phosphate (R03232, EC 2.7.1.202). Catalysed by fructose PTS system EIIBC or EIIC component: fruA (SCA_0348).
* alpha-D-Glucose <=> beta-D-Glucose (R01602, EC 5.1.3.3). Catalysed by aldose 1-epimerase: SCA_1834.
* beta-D-Glucose <=> beta-D-Glucose 6-phosphate. ATP + beta-D-Glucose <=> ADP + beta-D-Glucose 6-phosphate (R01600, EC 2.7.1.2). Catalysed by glucokinase: glcA.
* alpha-D-Glucose 6-phosphate <=> alpha-D-Glucose. Protein N(pi)-phospho-L-histidine + D-Glucose <=> Protein histidine + alpha-D-Glucose 6-phosphate (R02738, EC 2.7.1.199). Catalysed by sugar PTS system EIIA component: crr (SCA_1066); glucose PTS system EIICBA or EIICB component: glcA (SCA_0999), glcB (SCA_1000).
* Cytidine <=> Uridine. Cytidine + H2O <=> Uridine + Ammonia (R01878, EC 3.5.4.5). Catalysed by cytidine deaminase: cdd (SCA_1190).
* Cytidine <=> Cytosine. Cytidine + Orthophosphate <=> Cytosine + alpha-D-Ribose 1-phosphate (R02296, EC 2.4.2.2). Catalysed by pyrimidine-nucleoside phosphorylase: pdp.
* CMP <=> Cytidine. ATP + Cytidine <=> ADP + CMP (R00513, EC 2.7.1.48). Catalysed by uridine kinase: udk (SCA_1223).
* CMP <=> Cytidine. UTP + Cytidine <=> UDP + CMP (R00516). Catalysed by uridine kinase: udk.
* CMP <=> Cytidine. GTP + Cytidine <=> GDP + CMP (R00517, EC 2.7.1.48). Catalysed by uridine kinase: udk.
* CMP <=> Cytidine. dATP + Cytidine <=> dADP + CMP (R01548). Catalysed by uridine kinase: udk.
* CMP <=> Cytidine. dGTP + Cytidine <=> dGDP + CMP (R02091). Catalysed by uridine kinase: udk.
* CMP <=> Cytidine. dCTP + Cytidine <=> dCDP + CMP (R02371). Catalysed by uridine kinase: udk.
* CMP <=> Cytidine. dUTP + Cytidine <=> dUDP + CMP (R02372). Catalysed by uridine kinase: udk.
* CDP <=> CMP. ATP + CMP <=> ADP + CDP (R00512, EC 2.7.4.25). Catalysed by CMP/dCMP kinase: cmk (SCA_1109).
* dUDP <=> dUMP. ATP + dUMP <=> ADP + dUDP (R02098, EC 2.7.4.9). Catalysed by dTMP kinase: tmk.
* dUMP <=> dCMP. dCMP + H2O <=> dUMP + Ammonia (R01663, EC 3.5.4.12). Catalysed by dCMP deaminase: SCA_1211.
* dUTP <=> UTP. UTP + Formate <=> dUTP + CO2 + H2O (R11635, EC 1.1.98.6). Catalysed by ribonucleoside-triphosphate reductase (formate): nrdD.
* CTP <=> dCTP. CTP + Formate <=> dCTP + CO2 + H2O (R11636, EC 1.1.98.6). Catalysed by ribonucleoside-triphosphate reductase (formate): nrdD.
* D-Lysine <=> 6-Amino-2-oxohexanoate. D-Lysine + 2-Oxo acid <=> 6-Amino-2-oxohexanoate + D-Amino acid (R02851, EC 2.6.1.21). Catalysed by D-alanine transaminase: dat.
* L-Serine <=> Dehydroalanine. L-Serine <=> Dehydroalanine + H2O (R00590, EC 4.3.1.17). Catalysed by L-serine dehydratase: sdaB, sdaA, SCA_1979, SCA_1980.
* L-Serine <=> 5,10-Methylenetetrahydromethanopterin. L-Serine + 5,6,7,8-Tetrahydromethanopterin <=> 5,10-Methylenetetrahydromethanopterin + Glycine + H2O (R09099, EC 2.1.2.1). Catalysed by glycine hydroxymethyltransferase: glyA.
* Uroporphyrinogen I <=> Coproporphyrinogen I. Uroporphyrinogen I <=> Coproporphyrinogen I + 4 CO2 (R04972, EC 4.1.1.37). Catalysed by uroporphyrinogen decarboxylase: hemE.
* Heme <=> Heme O. Heme + H2O + trans,trans-Farnesyl diphosphate <=> Heme O + Diphosphate (R07411, EC 2.5.1.141). Catalysed by heme o synthase: ctaB (SCA_0742).
* Heme O <=> Heme A. Heme O + H2O + 2 Acceptor <=> Heme A + 2 Reduced acceptor (R07412, EC 1.17.99.9). Catalysed by heme a synthase: ctaA (SCA_0741).
* Hydroxyproline <=> L-1-Pyrroline-3-hydroxy-5-carboxylate. Hydroxyproline + NAD+ <=> L-1-Pyrroline-3-hydroxy-5-carboxylate + NADH + H+ (R03291, EC 1.5.1.2). Catalysed by pyrroline-5-carboxylate reductase: SCA_1128.
* Hydroxyproline <=> L-1-Pyrroline-3-hydroxy-5-carboxylate. Hydroxyproline + NADP+ <=> L-1-Pyrroline-3-hydroxy-5-carboxylate + NADPH + H+ (R03293, EC 1.5.1.2). Catalysed by pyrroline-5-carboxylate reductase: SCA_1128.
* alpha-D-Ribose 1-phosphate <=> D-Ribose 5-phosphate (R01057, EC 5.4.2.2, 5.4.2.7). Catalysed by phosphoglucomutase: SCA_0664; phosphopentomutase: drm (SCA_2011).
* UMP <=> Uracil. UMP + Diphosphate <=> Uracil + 5-Phospho-alpha-D-ribose 1-diphosphate (R00966, EC 2.4.2.9). Catalysed by uracil phosphoribosyltransferase: upp (SCA_1615); pyrimidine operon attenuation protein / uracil phosphoribosyltransferase: pyrR (SCA_0812).
* UMP <=> Uridine. UTP + Uridine <=> UDP + UMP (R00967). Catalysed by uridine kinase: udk.
* UMP <=> Uridine. GTP + Uridine <=> GDP + UMP (R00968, EC 2.7.1.48). Catalysed by uridine kinase: udk.
* UMP <=> Uridine. ITP + Uridine <=> IDP + UMP (R00970). Catalysed by uridine kinase: udk.
* UMP <=> Uridine. dGTP + Uridine <=> dGDP + UMP (R01880). Catalysed by uridine kinase: udk.
* UMP <=> Uridine. dTTP + Uridine <=> dTDP + UMP (R02097). Catalysed by uridine kinase: udk.
* UMP <=> Uridine. dCTP + Uridine <=> dCDP + UMP (R02327). Catalysed by uridine kinase: udk.
* UMP <=> Uridine. dUTP + Uridine <=> dUDP + UMP (R02332). Catalysed by uridine kinase: udk.
* Thiamin diphosphate <=> Thiamin monophosphate. Thiamin diphosphate + H2O <=> Thiamin monophosphate + Orthophosphate (R00615, EC 3.6.1.-). Catalysed by ribosome biogenesis GTPase / thiamine phosphate phosphatase: SCA_0841.
* Thiamin diphosphate <=> Thiamin triphosphate. Thiamin diphosphate + ADP <=> Thiamin triphosphate + AMP (R11319, EC 2.7.4.3). Catalysed by adenylate kinase: adk.
* Inositol 1-phosphate <=> myo-Inositol. Inositol 1-phosphate + H2O <=> myo-Inositol + Orthophosphate (R01185, EC 3.1.3.25). Catalysed by myo-inositol-1(or 4)-monophosphatase: SCA_0733, SCA_1806.
* Links Menaquinol and Menaquinone. 2 Menaquinol + Oxygen + n H+ <=> 2 Menaquinone + 2 H2O + n H+ (R09492, EC 7.1.1.5). Catalysed by cytochrome aa3-600 menaquinol oxidase subunit II: qoxA (SCA_0681); cytochrome aa3-600 menaquinol oxidase subunit I: qoxB (SCA_0680); cytochrome aa3-600 menaquinol oxidase subunit III: qoxC (SCA_0679); cytochrome aa3-600 menaquinol oxidase subunit IV: qoxD (SCA_0678).
* Menaquinone <=> Menaquinol. Menaquinone + H+ + NADH <=> Menaquinol + NAD+ (R02964, EC 1.6.5.2). Catalysed by NAD(P)H dehydrogenase (quinone): SCA_2425.
* 2-Polyprenyl-6-methoxy-1,4-benzoquinone <=> 2-Polyprenyl-3-methyl-6-methoxy-1,4-benzoquinone. 2-Polyprenyl-6-methoxy-1,4-benzoquinone + S-Adenosyl-L-methionine <=> 2-Polyprenyl-3-methyl-6-methoxy-1,4-benzoquinone + S-Adenosyl-L-homocysteine (R08774). Catalysed by demethylmenaquinone methyltransferase / 2-methoxy-6-polyprenyl-1,4-benzoquinol methylase: gerCB.
* Links Ubiquinol and Ubiquinone. 2 Ubiquinol + Oxygen + 4 H+ <=> 2 Ubiquinone + 2 H2O + 4 H+ (R11325, EC 7.1.1.7). Catalysed by cytochrome bd ubiquinol oxidase subunit I: SCA_0707; cytochrome bd ubiquinol oxidase subunit II: SCA_0708.
* L-Homocysteine <=> Hydrogen sulfide. L-Homocysteine + H2O <=> Hydrogen sulfide + Ammonia + 2-Oxobutanoate (R01283, EC 4.4.1.2). Catalysed by cystathionine gamma-lyase / homocysteine desulfhydrase: metC.
* UDP-N-acetylmuramoyl-L-alanyl-gamma-D-glutamyl-meso-2,6-diaminopimelate <=> UDP-N-acetylmuramoyl-L-alanyl-D-glutamyl-6-carboxy-L-lysyl-D-alanyl-D-alanine. ATP + UDP-N-acetylmuramoyl-L-alanyl-gamma-D-glutamyl-meso-2,6-diaminopimelate + D-Alanyl-D-alanine <=> ADP + Orthophosphate + UDP-N-acetylmuramoyl-L-alanyl-D-glutamyl-6-carboxy-L-lysyl-D-alanyl-D-alanine (R04617, EC 6.3.2.10). Catalysed by UDP-N-acetylmuramoyl-tripeptide--D-alanyl-D-alanine ligase: murF (SCA_1582), SCA_2284.
* UDP-N-acetylmuramoyl-L-alanyl-D-glutamyl-6-carboxy-L-lysyl-D-alanyl-D-alanine <=> Undecaprenyl-diphospho-N-acetylmuramoyl-L-alanyl-D-glutamyl-meso-2,6-diaminopimeloyl-D-alanyl-D-alanine. UDP-N-acetylmuramoyl-L-alanyl-D-glutamyl-6-carboxy-L-lysyl-D-alanyl-D-alanine + di-trans,poly-cis-Undecaprenyl phosphate <=> UMP + Undecaprenyl-diphospho-N-acetylmuramoyl-L-alanyl-D-glutamyl-meso-2,6-diaminopimeloyl-D-alanyl-D-alanine (R05630, EC 2.7.8.13). Catalysed by phospho-N-acetylmuramoyl-pentapeptide-transferase: mraY (SCA_0795).
* Undecaprenyl-diphospho-N-acetylmuramoyl-L-alanyl-D-glutamyl-meso-2,6-diaminopimeloyl-D-alanyl-D-alanine <=> Undecaprenyl-diphospho-N-acetylmuramoyl-(N-acetylglucosamine)-L-alanyl-D-glutamyl-meso-2,6-diaminopimeloyl-D-alanyl-D-alanine. Undecaprenyl-diphospho-N-acetylmuramoyl-L-alanyl-D-glutamyl-meso-2,6-diaminopimeloyl-D-alanyl-D-alanine + UDP-N-acetyl-alpha-D-glucosamine <=> Undecaprenyl-diphospho-N-acetylmuramoyl-(N-acetylglucosamine)-L-alanyl-D-glutamyl-meso-2,6-diaminopimeloyl-D-alanyl-D-alanine + UDP (R05032, EC 2.4.1.227). Catalysed by UDP-N-acetylglucosamine--N-acetylmuramyl-(pentapeptide) pyrophosphoryl-undecaprenol N-acetylglucosamine transferase: murG (SCA_1062).
* Sucrose <=> D-Glucose + D-Fructose. Sucrose + H2O <=> D-Fructose + D-Glucose (R00801, EC 3.2.1.26). Catalysed by beta-fructofuranosidase: scrB (SCA_1550).
* alpha,alpha'-Trehalose 6-phosphate <=> D-Glucose. H2O + alpha,alpha'-Trehalose 6-phosphate <=> D-Glucose + D-Glucose 6-phosphate (R00837, EC 3.2.1.93). Catalysed by trehalose-6-phosphate hydrolase: treC (SCA_0110).
* Cellobiose <=> D-Glucose. Cellobiose + H2O <=> 2 D-Glucose (R00306, EC 3.2.1.21). Catalysed by beta-glucosidase: SCA_2341, SCA_2342.
* Cellodextrin <=> Cellobiose. Cellodextrin + (n-2) H2O <=> (n-2) D-Glucose + Cellobiose (R02887, EC 3.2.1.21). Catalysed by beta-glucosidase: SCA_2341, SCA_2342.
* beta-D-Glucoside <=> D-Glucose. beta-D-Glucoside + H2O <=> D-Glucose + ROH (R03527, EC 3.2.1.21). Catalysed by beta-glucosidase: SCA_2341, SCA_2342.
* D-Glucuronolactone <=> D-Glucarate. D-Glucuronolactone + NAD+ + 2 H2O <=> D-Glucarate + NADH + H+ (R02957, EC 1.2.1.3). Catalysed by aldehyde dehydrogenase (NAD+): SCA_1625, aldA.
* Indole-3-acetaldehyde <=> Indole-3-acetate. Indole-3-acetaldehyde + NAD+ + H2O <=> Indole-3-acetate + NADH + H+ (R02678, EC 1.2.1.3). Catalysed by aldehyde dehydrogenase (NAD+): SCA_1625, aldA.
* 3-Hydroxyanthranilate <=> Cinnavalininate. 2 3-Hydroxyanthranilate + 4 Oxygen <=> Cinnavalininate + 2 Superoxide + 2 Hydrogen peroxide + 2 H+ (R02670, EC 1.11.1.6). Catalysed by catalase: katE_B (SCA_2210), katA (SCA_2336).
* Nicotinate D-ribonucleotide <=> Nicotinate. Nicotinate D-ribonucleotide + Diphosphate + ADP + Orthophosphate <=> Nicotinate + 5-Phospho-alpha-D-ribose 1-diphosphate + ATP + H2O + H+ (R01724, EC 6.3.4.21). Catalysed by nicotinate phosphoribosyltransferase: SCA_1486.
* Nicotinate D-ribonucleoside <=> Nicotinate. Nicotinate D-ribonucleoside + Orthophosphate <=> Nicotinate + alpha-D-Ribose 1-phosphate + H+ (R02295, EC 2.4.2.1). Catalysed by purine-nucleoside phosphorylase: deoD.
* NAD+ <=> NADP+. ATP + NAD+ <=> ADP + NADP+ (R00104, EC 2.7.1.23). Catalysed by NAD+ kinase: SCA_0608.
* NAD+ <=> Nicotinamide. NAD+ + Histone N6-acetyl-L-lysine + H2O <=> Nicotinamide + Histone-L-lysine + O-Acetyl-ADP-ribose + H+ (R10633, EC 2.3.1.286). Catalysed by NAD-dependent protein deacetylase/lipoamidase: SCA_2434.
* NAD+ <=> Nicotinamide. NAD+ + Protein N6-acetyl-L-lysine + H2O <=> Nicotinamide + Protein lysine + O-Acetyl-ADP-ribose + H+ (R10634, EC 2.3.1.286). Catalysed by NAD-dependent protein deacetylase/lipoamidase: SCA_2434.
* dGDP <=> dGTP. dGTP + Pyruvate <=> dGDP + Phosphoenolpyruvate (R01858, EC 2.7.1.40). Catalysed by pyruvate kinase: pykA.
* dGDP <=> dGMP. ATP + dGMP <=> ADP + dGDP (R02090, EC 2.7.4.8). Catalysed by guanylate kinase: gmk.
* dCDP <=> dCMP. ATP + dCMP <=> ADP + dCDP (R01665, EC 2.7.4.25). Catalysed by CMP/dCMP kinase: cmk.
* Links Enzyme N6-(lipoyl)lysine + 4-Methyl-2-oxopentanoate and [Dihydrolipoyllysine-residue (2-methylpropanoyl)transferase] S-(3-methylbutanoyl)dihydrolipoyllysine. 4-Methyl-2-oxopentanoate + Enzyme N6-(lipoyl)lysine <=> [Dihydrolipoyllysine-residue (2-methylpropanoyl)transferase] S-(3-methylbutanoyl)dihydrolipoyllysine + CO2 (R01702, EC 1.2.4.4). Catalysed by 2-oxoisovalerate dehydrogenase E1 component subunit alpha: bfmBAA; 2-oxoisovalerate dehydrogenase E1 component subunit beta: bfmBAB.
* L-Alanine <=> Pyruvate. L-Alanine + NAD+ + H2O <=> Pyruvate + Ammonia + NADH + H+ (R00396, EC 1.4.1.1). Catalysed by alanine dehydrogenase: ald (SCA_1314).
* L-Alanine <=> D-Alanine (R00401, EC 5.1.1.1). Catalysed by alanine racemase: alr (SCA_1043), alr (SCA_1576).
* 2,3-Dihydroxytoluene <=> 2-Hydroxy-6-keto-2,4-heptadienoate. 2,3-Dihydroxytoluene + Oxygen <=> 2-Hydroxy-6-keto-2,4-heptadienoate (R04089, EC 1.13.11.2). Catalysed by catechol 2,3-dioxygenase: SCA_0051, SCA_0807, SCA_0808.
* Formate <=> CO2. Formate + NAD+ <=> H+ + CO2 + NADH (R00519, EC 1.17.1.9). Catalysed by formate dehydrogenase: SCA_1475, fdh (SCA_2135); formate dehydrogenase major subunit: SCA_1802.
* L-Citrulline <=> L-Arginine. L-Arginine + H2O <=> L-Citrulline + Ammonia (R00552, EC 3.5.3.6). Catalysed by arginine deiminase: arcA (SCA_2085), arcA (SCA_2086).
* N(omega)-Hydroxyarginine <=> Nitric oxide. 2 N(omega)-Hydroxyarginine + Reduced flavodoxin + 2 Oxygen <=> 2 L-Citrulline + 2 Nitric oxide + Oxidized flavodoxin + 2 H2O (R11713, EC 1.14.14.47). Catalysed by nitric-oxide synthase, bacterial: nos (SCA_1487).
* D-Arginine <=> 5-Guanidino-2-oxopentanoate. D-Arginine + 2-Oxo acid <=> 5-Guanidino-2-oxopentanoate + D-Amino acid (R02924, EC 2.6.1.21). Catalysed by D-alanine transaminase: dat.
* L-Arginine <=> N(omega)-Hydroxyarginine. 2 L-Arginine + 2 Reduced flavodoxin + 2 Oxygen <=> 2 N(omega)-Hydroxyarginine + 2 Oxidized flavodoxin + 2 H2O (R11712, EC 1.14.14.47). Catalysed by nitric-oxide synthase, bacterial: nos.
* L-Citrulline <=> L-Arginine. 2 L-Arginine + 3 Reduced flavodoxin + 4 Oxygen <=> 2 L-Citrulline + 2 Nitric oxide + 3 Oxidized flavodoxin + 4 H2O (R11711, EC 1.14.14.47). Catalysed by nitric-oxide synthase, bacterial: nos.
* Indole <=> L-Tryptophan. L-Serine + Indole <=> L-Tryptophan + H2O (R00674, EC 4.2.1.20). Catalysed by tryptophan synthase alpha chain: trpA; tryptophan synthase beta chain: trpB.
* Pyridoxamine phosphate <=> Pyridoxamine. ATP + Pyridoxamine <=> ADP + Pyridoxamine phosphate (R02493, EC 2.7.1.35). Catalysed by pyridoxine kinase: thiD.
* D-Glucono-1,5-lactone <=> beta-D-Glucose. beta-D-Glucose + NAD+ <=> D-Glucono-1,5-lactone + NADH + H+ (R01520, EC 1.1.1.47). Catalysed by glucose 1-dehydrogenase: gdh (SCA_1743).
* D-Glucono-1,5-lactone <=> beta-D-Glucose. beta-D-Glucose + NADP+ <=> D-Glucono-1,5-lactone + NADPH + H+ (R01521, EC 1.1.1.47). Catalysed by glucose 1-dehydrogenase: gdh.
* D-Gluconic acid <=> 6-Phospho-D-gluconate. ATP + D-Gluconic acid <=> ADP + 6-Phospho-D-gluconate (R01737, EC 2.7.1.12). Catalysed by gluconokinase: gntK (SCA_1949).
* O-Phospho-L-serine <=> L-Cysteine. O-Phospho-L-serine + Hydrogen sulfide <=> L-Cysteine + Orthophosphate (R07274, EC 2.5.1.47). Catalysed by cysteine synthase: cysK.
* Thiamine <=> 5-(2-Hydroxyethyl)-4-methylthiazole + 4-Amino-5-hydroxymethyl-2-methylpyrimidine. Thiamine + H2O <=> 4-Amino-5-hydroxymethyl-2-methylpyrimidine + 5-(2-Hydroxyethyl)-4-methylthiazole + H+ (R02133, EC 3.5.99.2). Catalysed by thiaminase (transcriptional activator TenA): tenA (SCA_1596), SCA_2227.
* N-Formyl-4-amino-5-aminomethyl-2-methylpyrimidine <=> 4-Amino-5-aminomethyl-2-methylpyrimidine. N-Formyl-4-amino-5-aminomethyl-2-methylpyrimidine + H2O <=> 4-Amino-5-aminomethyl-2-methylpyrimidine + Formate (R11313, EC 3.5.1.-). Catalysed by formylaminopyrimidine deformylase: argE (SCA_1946).
* 4-Amino-5-aminomethyl-2-methylpyrimidine <=> 4-Amino-5-hydroxymethyl-2-methylpyrimidine. 4-Amino-5-aminomethyl-2-methylpyrimidine + H2O <=> 4-Amino-5-hydroxymethyl-2-methylpyrimidine + Ammonia (R09993, EC 3.5.99.2). Catalysed by thiaminase (transcriptional activator TenA): tenA, SCA_2227.
* Thymine <=> Thymidine. Thymidine + Orthophosphate <=> Thymine + 2-Deoxy-D-ribose 1-phosphate (R01570, EC 2.4.2.2). Catalysed by pyrimidine-nucleoside phosphorylase: pdp.
* Thymidine <=> dTMP. ATP + Thymidine <=> ADP + dTMP (R01567, EC 2.7.1.21). Catalysed by thymidine kinase: tdk (SCA_1622).
* 7,8-Diaminononanoate <=> 8-Amino-7-(carboxyamino)nonanoate. 7,8-Diaminononanoate + CO2 <=> 8-Amino-7-(carboxyamino)nonanoate (R12933, EC 6.3.3.3). Catalysed by dethiobiotin synthetase: bioD.
* 3-Hydroxypimeloyl-CoA <=> 3-Oxopimeloyl-CoA. 3-Hydroxypimeloyl-CoA + NAD+ <=> 3-Oxopimeloyl-CoA + NADH + H+ (R05305, EC 1.1.1.35). Catalysed by 3-hydroxyacyl-CoA dehydrogenase: SCA_2409.
* 3-Oxopimeloyl-CoA <=> Glutaryl-CoA. 3-Oxopimeloyl-CoA + CoA <=> Glutaryl-CoA + Acetyl-CoA (R05586, EC 2.3.1.16). Catalysed by acetyl-CoA acyltransferase: fadA.
* Biotin <=> Biotinyl-5'-AMP. ATP + Biotin <=> Diphosphate + Biotinyl-5'-AMP (R01074, EC 6.3.4.15). Catalysed by BirA family transcriptional regulator, biotin operon repressor / biotin---[acetyl-CoA-carboxylase] ligase: birA (SCA_1090).
* Biotinyl-5'-AMP <=> Holo-[carboxylase]. Biotinyl-5'-AMP + Apo-[carboxylase] <=> AMP + Holo-[carboxylase] (R05145, EC 6.3.4.15). Catalysed by BirA family transcriptional regulator, biotin operon repressor / biotin---[acetyl-CoA-carboxylase] ligase: birA.
* Allantoate <=> (S)-Ureidoglycine. Allantoate + H2O <=> (S)-Ureidoglycine + Ammonia + CO2 (R02423, EC 3.5.3.9). Catalysed by allantoate deiminase: SCA_2056.
* (S)-Ureidoglycine <=> (S)-Ureidoglycolate. (S)-Ureidoglycine + H2O <=> (S)-Ureidoglycolate + Ammonia (R05554, EC 3.5.3.26). Catalysed by (S)-ureidoglycine aminohydrolase: SCA_2055.
* Urea <=> HCO3-. Urea + 2 H2O <=> HCO3- + 2 Ammonia (R13420, EC 3.5.1.5). Catalysed by urease subunit alpha: ureC (SCA_1782); urease subunit beta: ureB (SCA_1781); urease subunit gamma: ureA (SCA_1780).
* HCO3- <=> CO2. HCO3- + H+ <=> CO2 + H2O (R10092, EC 4.2.1.1). Catalysed by carbonic anhydrase: SCA_1457.
* (S)-Ureidoglycolate <=> Oxalureate. (S)-Ureidoglycolate + NAD+ <=> Oxalureate + NADH + H+ (R02935, EC 1.1.1.350). Catalysed by ureidoglycolate dehydrogenase (NAD+): allD (SCA_2053), allD (SCA_2054).
* (S)-Ureidoglycolate <=> Oxalureate. (S)-Ureidoglycolate + NADP+ <=> Oxalureate + NADPH + H+ (R02936, EC 1.1.1.154). Catalysed by ureidoglycolate dehydrogenase (NAD+): allD.
* Tetrahydrobiopterin <=> 7,8-Dihydrobiopterin. Tetrahydrobiopterin + NADP+ <=> 7,8-Dihydrobiopterin + NADPH + H+ (R11765, EC 1.5.1.3). Catalysed by dihydrofolate reductase: dfrA.
* Naringenin <=> Naringenin 7-O-beta-D-glucoside. Naringenin 7-O-beta-D-glucoside + H2O <=> Naringenin + beta-D-Glucose (R13081, EC 3.2.1.21). Catalysed by beta-glucosidase: SCA_2341, SCA_2342.
* N-Acetylneuraminate <=> N-Acetyl-D-mannosamine. N-Acetylneuraminate <=> N-Acetyl-D-mannosamine + Pyruvate (R01811, EC 4.1.3.3). Catalysed by N-acetylneuraminate lyase: nanA (SCA_2389).
* (S)-4-Hydroxymandelonitrile <=> Dhurrin. Dhurrin + H2O <=> (S)-4-Hydroxymandelonitrile + beta-D-Glucose (R10035, EC 3.2.1.21). Catalysed by beta-glucosidase: SCA_2341, SCA_2342.
* Reduced FMN <=> FMN. Reduced FMN + NADP+ <=> FMN + NADPH + H+ (R05706, EC 1.5.1.38). Catalysed by FMN reductase (NADPH): SCA_0041.
* Molybdoenzyme molybdenum cofactor <=> Guanylyl molybdenum cofactor. Molybdoenzyme molybdenum cofactor + GTP <=> Guanylyl molybdenum cofactor + Diphosphate (R11581, EC 2.7.7.77). Catalysed by molybdenum cofactor guanylyltransferase: mobA (SCA_1757).
* 5-Oxoproline <=> L-Glutamate. ATP + 5-Oxoproline + 2 H2O <=> ADP + Orthophosphate + L-Glutamate (R00251, EC 3.5.2.9). Catalysed by 5-oxoprolinase (ATP-hydrolysing) subunit A: SCA_2038.
